Exchange and demand reactions in Staphylococcus aureus subsp. aureus 6850
Subsystem of 1392476.3 (emmamglass/PATHGENN), a genome-scale metabolic model of Staphylococcus aureus subsp. aureus 6850. It holds 51 reactions.

Boundary reactions, extracellular, both ways: Thiamin; Fe2+; Cl-; Thyminose; Folate; Ca2+; Nitrate; L-Leucine; PAN; Sulfate; Deoxycytidine; L-Proline; Mg; Na+; Pyridoxol; K+; Citrulline; Trithionate; Co2+; Mn2+; L-Tryptophan; BIOT; Nicotinamide; Riboflavin; L-Methionine; Deoxyadenosine; Phosphate; Deoxyguanosine; L-Tyrosine; L-Valine; L-Phenylalanine; L-Cysteine; H2O; H+; Nitrite; Menaquinol 8; L-Alanine; L-Arginine; L-Asparagine; L-Aspartate; L-Glutamine; L-Glutamate; Glycine; L-Histidine; L-Isoleucine; L-Lysine; L-Serine; L-Threonine; D-Glucose; Fe(III)dicitrate.

Boundary reactions, cytosol, leaves the system: Biomass.